One subsystem of Lactobacillus reuteri strain TMW1.656 (Tjmoutinho/Lactobacillus), a genome-scale metabolic model of Limosilactobacillus reuteri: 4 reactions and 2 genes.
The model file names no subsystems; reactions are grouped by the subsystem or pathway that their identifiers have in BiGG, VMH, KEGG or MetaCyc, so a group may be only a fragment of its pathway.

- H2O + NAD + Geranial ⇌ NADH + 2 H+ + Geranic acid in the cytosol. rxn07875 (EC 1.2.1.-, 1.2.1.86), encoded by 1598__SBML_DOT[SBML_DOT__peg_._528.
- H2O + NAD + (R)-(+)-Citronellal ⇌ NADH + 2 H+ + Citronellate in the cytosol. rxn07876 (EC 1.2.1.-), encoded by 1598__SBML_DOT[SBML_DOT__peg_._528.
- H2O + NAD + (S)-(-)-Citronellal ⇌ NADH + 2 H+ + Citronellate in the cytosol. rxn07885 (EC 1.2.1.-), encoded by 1598__SBML_DOT[SBML_DOT__peg_._528.
- NAD + 3-Hydroxy-5-methylhex-4-enoyl-CoA ⇌ NADH + H+ + 5-Methyl-3-oxo-4-hexenoyl-CoA in the cytosol. 3-hydroxy-5-methylhex-4-enoyl-CoA:NAD+ oxidoreductase (EC 1.1.1.35), encoded by 1598__SBML_DOT[SBML_DOT__peg_._1877.

Subsystem: Geraniol degradation